Cardiolipin Biosynthesis CL(18:2(9Z,12Z)/16:0/18:4(6Z,9Z,12Z,15Z)/18:4(6Z,9Z,12Z,15Z)) (PW300196)

Organism: Mus musculus
Category: Metabolic
Propagated by homology from PW218608

Description
Cardiolipin (CL) is an important component of the inner mitochondrial membrane where it constitutes about 20% of the total lipid composition. It is essential for the optimal function of numerous enzymes that are involved in mitochondrial energy metabolism (Wikipedia). Cardiolipin biosynthesis occurs mainly in the mitochondria, but there also exists an alternative synthesis route for CDP-diacylglycerol that takes place in the endoplasmic reticulum. This second route may supplement this pathway. All membrane-localized enzymes are coloured dark green in the image. First, dihydroxyacetone phosphate (or glycerone phosphate) from glycolysis is used by the cytosolic enzyme glycerol-3-phosphate dehydrogenase [NAD(+)] to synthesize sn-glycerol 3-phosphate. Second, the mitochondrial outer membrane enzyme glycerol-3-phosphate acyltransferase esterifies an acyl-group to the sn-1 position of sn-glycerol 3-phosphate to form 1-acyl-sn-glycerol 3-phosphate (lysophosphatidic acid or LPA). Third, the enzyme 1-acyl-sn-glycerol-3-phosphate acyltransferase converts LPA into phosphatidic acid (PA or 1,2-diacyl-sn-glycerol 3-phosphate) by esterifying an acyl-group to the sn-2 position of the glycerol backbone. PA is then transferred to the inner mitochondrial membrane to continue cardiolipin synthesis. Fourth, magnesium-dependent phosphatidate cytidylyltransferase catalyzes the conversion of PA into CDP-diacylglycerol. Fifth, CDP-diacylglycerol--glycerol-3-phosphate 3-phosphatidyltransferase synthesizes phosphatidylglycerophosphate (PGP). Sixth, phosphatidylglycerophosphatase and protein-tyrosine phosphatase dephosphorylates PGP to form phosphatidylglycerol (PG). Last, cardiolipin synthase catalyzes the synthesis of cardiolipin by transferring a phosphatidyl group from a second CDP-diacylglycerol to PG. It requires a divalent metal cation cofactor.

Reactions among these elements
1. Cytidine triphosphate + PA(18:2(9Z,12Z)/16:0) => Pyrophosphate + CDP-DG(18:2(9Z,12Z)/16:0); catalysed by Phosphatidate cytidylyltransferase 2 (Cds2)
2. Dihydroxyacetone phosphate + NADH => Glycerol 3-phosphate + NAD; catalysed by Glycerol-3-phosphate dehydrogenase [NAD(+)], cytoplasmic (Gpd1)
3. CDP-DG(18:2(9Z,12Z)/16:0) + Glycerol 3-phosphate => PGP(18:2(9Z,12Z)/16:0) + Cytidine monophosphate; catalysed by CDP-diacylglycerol--glycerol-3-phosphate 3-phosphatidyltransferase, mitochondrial (Pgs1)
4. Linoleoyl-CoA + Glycerol 3-phosphate => Coenzyme A + LysoPA(18:2(9Z,12Z)/0:0); catalysed by Glycerol-3-phosphate acyltransferase (Gpam), glycerol-3-phosphate acyltransferase

Proteins
Glycerol-3-phosphate dehydrogenase [NAD(+)], cytoplasmic (Gpd1, P13707); Glycerol-3-phosphate dehydrogenase [NAD(+)], cytoplasmic (Gpd1, Q5DTS5); 1-Acyl-sn-glycerol-3-phosphate acyltransferase epsilon (Agpat5, Q9D1E8); 1-acyl-sn-glycerol-3-phosphate acyltransferase epsilon (Agpat5, Q8CGN6); Phosphatidate cytidylyltransferase 2 (Cds2, Q99L43); Phosphatidate cytidylyltransferase 2 (Cds2, Q6NSU1); CDP-diacylglycerol--glycerol-3-phosphate 3-phosphatidyltransferase, mitochondrial (Pgs1, Q8BHF7); CDP-diacylglycerol--glycerol-3-phosphate 3-phosphatidyltransferase, mitochondrial (Pgs1, Q8R4R7); Phosphatidylglycerophosphatase and protein-tyrosine phosphatase 1 (Ptpmt1, Q66GT5); Phosphatidylglycerophosphatase and protein-tyrosine phosphatase 1 (Ptpmt1, Q9D622); Glycerol-3-phosphate acyltransferase; Cardiolipin synthase

Genes in the diagram
Gpam, Crls1

Metabolites
CDP-DG(18:2(9Z,12Z)/16:0); Coenzyme A; Cytidine monophosphate; Cytidine triphosphate; Dihydroxyacetone phosphate; Glycerol 3-phosphate; Hydrogen Ion; Linoleoyl-CoA; LysoPA(18:2(9Z,12Z)/0:0); NAD; NADH; PA(18:2(9Z,12Z)/16:0); PG(16:0/16:0); PGP(18:2(9Z,12Z)/16:0); Phosphate; Pyrophosphate; Water